One subsystem of MegaModel for ASV00058 from 10 GCFs (ModelSEED/ProjectNotebooks), a genome-scale metabolic model of Limosilactobacillus reuteri MM2-3: 14 reactions and 17 genes.
The model file names no subsystems; reactions are grouped by the subsystem or pathway that their identifiers have in BiGG, VMH, KEGG or MetaCyc, so a group may be only a fragment of its pathway.

reaction | equation | compartment | EC | gene rule | PMID
amidase | 4-Guanidinobutanamide + H2O -> 4-Guanidinobutanoate + Ammonium | cytosol | 3.5.1.4 | 585517.3.peg.1001 | -
Carbamoyl-Phosphate Synthase (Glutamine-Hydrolysing) | 2 ATP + L-glutamine + H2O + Bicarbonate -> 2 ADP + Carbamoyl phosphate + L-glutamate + 2 H+ + phosphate | cytosol | 6.3.5.5 | (585517.3.peg.491 and 585517.3.peg.492) or (585517.3.peg.844 and 585517.3.peg.845) | -
ornithine carbamoyltransferase | Ornithine + Carbamoyl phosphate <-> L-citrulline + H+ + phosphate | cytosol | 2.1.3.3 | 585517.3.peg.1142 | -
Argininosuccinate Synthase | L-aspartate + ATP + L-citrulline -> AMP + N(omega)-(L-Arginino)succinate + H+ + Diphosphate | cytosol | 6.3.4.5 | 585517.3.peg.1371 | -
Argininosuccinate Lyase | N(omega)-(L-Arginino)succinate <-> L-arginine + Fumarate | cytosol | 4.3.2.1 | 585517.3.peg.1372 | -
Arginine deiminase | L-arginine + H2O -> L-citrulline + Ammonium | cytosol | 3.5.3.6 | 585517.3.peg.1124 | -
glutamate 5-kinase | ATP + L-glutamate -> ADP + L-Glutamate 5-phosphate | cytosol | 2.7.2.11 | 585517.3.peg.1002 | -
Glutamate-5-semialdehyde dehydrogenase, reversible | L-Glutamate 5-phosphate + H+ + NADPH <-> L-Glutamate 5-semialdehyde + NADP+ + phosphate | cytosol | 1.2.1.41 | 585517.3.peg.1003 | -
L-Glutamate 5-Semialdehyde Dehydratase (Spontaneous) | L-Glutamate 5-semialdehyde -> 1-Pyrroline-5-carboxylate + H2O + H+ | cytosol | - | - | -
L-ProlineNADP+ 5-oxidoreductase | NADP+ + L-proline <-> 1-Pyrroline-5-carboxylate + 2 H+ + NADPH | cytosol | 1.5.1.2 | 585517.3.peg.1004 or 585517.3.peg.439 | -
2-keto-4-methylthiobutyrate transamination | 2-keto-4-methylthiobutyrate + L-glutamate -> 2-Oxoglutarate + L-methionine | cytosol | 2.6.1.5, 2.6.1.57 | 585517.3.peg.1000 | -
L-Erythro-4-Hydroxyglutamate:2-Oxoglutarate Aminotransferase | erythro-4-hydroxy-L-glutamate(1-) + 2-Oxoglutarate -> 4-hydroxy-2-oxoglutarate(2-) + L-glutamate | cytosol | 2.6.1.1 | 585517.3.peg.375 or 585517.3.peg.392 | -
methylthioadenosine nucleosidase | 5-Methylthioadenosine + H2O -> 5-Methylthio-D-ribose + Adenine | cytosol | 3.2.2.16 | 585517.3.peg.1246 | -
L-ProlineNAD+ 5-Oxidoreductase | NAD+ + L-proline -> 1-Pyrroline-5-carboxylate + 2 H+ + NADH | cytosol | 1.5.1.2, 1.5.99.8 | 585517.3.peg.1004 or 585517.3.peg.439 | -

Genes: 585517.3.peg.1001, 585517.3.peg.1124, 585517.3.peg.1372, 585517.3.peg.1371, 585517.3.peg.491, 585517.3.peg.492, 585517.3.peg.844, 585517.3.peg.845, 585517.3.peg.375, 585517.3.peg.392, 585517.3.peg.1003, 585517.3.peg.1002, 585517.3.peg.1246, 585517.3.peg.1142, 585517.3.peg.1004, 585517.3.peg.439, 585517.3.peg.1000

Subsystem: Arginine and proline metabolism